1283.980 (emmamglass/PATHGENN): Pentose and glucuronate interconversions
Organism: Staphylococcus haemolyticus
6 reactions and 8 genes.
The model file names no subsystems; reactions are grouped by the subsystem or pathway that their identifiers have in BiGG, VMH, KEGG or MetaCyc, so a group may be only a fragment of its pathway.
Identifiers like sha:SH0579 are KEGG genes, often of other species, which seem to stand in for this genome's matching genes.

1. GALU, EC 2.7.7.9
   UTP + Glucose-1-phosphate <=> UDP-glucose + PPi  (cytosol)
   Genes: sha:SH0579

2. 2,5-dioxopentanoate:NADP+ 5-oxidoreductase, EC 1.2.1.26, 1.2.1.3
   2,5-Dioxopentanoate + H2O + NADP <=> NADPH + 2-Oxoglutarate + 2 H+  (cytosol)
   Genes: sha:SH0547 or shh:ShL2_02157 or sha:SH1033 or sha:SH0913

3. 2,3-cis-polyol(DPN) dehydrogenase (C3-5), EC 1.1.1.9
   Xylitol + NAD <=> D-Lyxulose + NADH + H+  (cytosol)
   Genes: sha:SH0215

4. Xylulokinase, EC 2.7.1.17
   ATP + D-Lyxulose <=> ADP + H+ + D-Xylulose5-phosphate  (cytosol)
   Genes: shh:ShL2_00432

5. ATP:D-ribulose 5-phosphotransferase, EC 2.7.1.16
   alpha-D-Ribulose + ATP <=> ADP + H+ + D-Ribulose5-phosphate  (cytosol)
   Genes: lpl:lp_3556

6. ATP:L-ribulose 5-phosphotransferase, EC 2.7.1.16
   L-Ribulose + ATP <=> L-ribulose-5-phosphate + ADP + H+  (cytosol)
   Genes: lpl:lp_3556